One subsystem of EMBL GEMs Centipeda periodontii DSM 2778, a genome-scale metabolic model of Centipeda periodontii DSM 2778: 44 reactions and 22 genes.
The model file names no subsystems; reactions are grouped by the subsystem or pathway that their identifiers have in BiGG, VMH, KEGG or MetaCyc, so a group may be only a fragment of its pathway.

1. 4 aminobutyrate reversible transport in via proton symport
   4-Aminobutanoate [extracellular space] + H+ [extracellular space] ⇌ 4-Aminobutanoate [cytosol] + H+ [cytosol]
   Genes: WP_006305913.1

2. Acetaldehyde reversible transport
   Acetaldehyde [extracellular space] ⇌ Acetaldehyde [cytosol]
   Genes: none (spontaneous)

3. 2 oxoglutarate reversible transport via symport
   2-Oxoglutarate [extracellular space] + H+ [extracellular space] ⇌ 2-Oxoglutarate [cytosol] + H+ [cytosol]
   Genes: WP_006305669.1

4. L alanine reversible transport via proton symport
   L-Alanine [extracellular space] + H+ [extracellular space] ⇌ L-Alanine [cytosol] + H+ [cytosol]
   Genes: WP_040395269.1

5. Alanine-Sodium symporter
   L-Alanine [extracellular space] + Sodium [extracellular space] → L-Alanine [cytosol] + Sodium [cytosol]
   Genes: WP_006305325.1

6. D arabinose reversible transport
   D Arabinose [extracellular space] ⇌ D Arabinose [cytosol]

7. L arganine reversible transport via proton symport
   L-Arginine [extracellular space] + H+ [extracellular space] → L-Arginine [cytosol] + H+ [cytosol]
   Genes: WP_006305905.1 or WP_006305913.1

8. L-asparate transport via proton symport (3 H)
   L-Aspartate [extracellular space] + 3 H+ [extracellular space] → L-Aspartate [cytosol] + 3 H+ [cytosol]
   Genes: WP_006307470.1

9. Benzoate transport (diffusion)
   Benzoate [extracellular space] ⇌ Benzoate [cytosol]
   Genes: none (spontaneous)

10. Lysine/Cadaverine antiporter
   1,5-Diaminopentane [cytosol] + H+ [extracellular space] + L-Lysine [extracellular space] → H+ [cytosol] + L-Lysine [cytosol] + 1,5-Diaminopentane [extracellular space]

11. CO2 transporter via diffusion
   CO2 [extracellular space] ⇌ CO2 [cytosol]
   Genes: none (spontaneous)

12. Cytidine transport in via sodium symport
   Cytidine [extracellular space] + Sodium [extracellular space] → Cytidine [cytosol] + Sodium [cytosol]
   Genes: WP_006306083.1

13. Deoxycytidine transport in via proton symport
   Deoxycytidine [extracellular space] + H+ [extracellular space] → Deoxycytidine [cytosol] + H+ [cytosol]
   Genes: WP_006306083.1

14. D lactate transport via proton symport
   H+ [extracellular space] + D-Lactate [extracellular space] ⇌ H+ [cytosol] + D-Lactate [cytosol]

15. Ethanolamine transport via diffusion  extracellular
   Ethanolamine [extracellular space] ⇌ Ethanolamine [cytosol]

16. Fumarate transport via proton symport (3 H)
   Fumarate [extracellular space] + 3 H+ [extracellular space] → Fumarate [cytosol] + 3 H+ [cytosol]
   Genes: WP_006307470.1 or WP_040395299.1

17. Glyceraldehyde facilitated diffusion
   D-Glyceraldehyde [extracellular space] ⇌ D-Glyceraldehyde [cytosol]
   Genes: WP_006305494.1

18. Glycolate transport via proton symport, reversible
   Glycolate [extracellular space] + H+ [extracellular space] ⇌ Glycolate [cytosol] + H+ [cytosol]

19. Glycerol transport via channel
   Glycerol [cytosol] ⇌ Glycerol [extracellular space]
   Genes: WP_006305494.1

20. Guanine reversible transport via proton symport
   Guanine [extracellular space] + H+ [extracellular space] → Guanine [cytosol] + H+ [cytosol]
   Genes: WP_006306079.1 or WP_006307241.1

21. H2O transport via diffusion
   H2O [extracellular space] ⇌ H2O [cytosol]
   Genes: none (spontaneous)

22. H2St
   Hydrogen sulfide [extracellular space] ⇌ Hydrogen sulfide [cytosol]
   Genes: none (spontaneous)

23. Hypoxanthine reversible transport via proton symport
   H+ [extracellular space] + Hypoxanthine [extracellular space] → H+ [cytosol] + Hypoxanthine [cytosol]
   Genes: WP_006306079.1 or WP_006307241.1

24. Potassium reversible transport  via proton symport
   H+ [extracellular space] + Potassium [extracellular space] → H+ [cytosol] + Potassium [cytosol]
   Genes: WP_006306220.1 or WP_006306221.1

25. Lactose transport via proton symport
   H+ [extracellular space] + Lactose [extracellular space] ⇌ H+ [cytosol] + Lactose [cytosol]

26. Malate transport via proton symport (3 H)
   3 H+ [extracellular space] + L-Malate [extracellular space] → 3 H+ [cytosol] + L-Malate [cytosol]
   Genes: WP_006307470.1

27. Melibiose transport in via symport
   H+ [extracellular space] + Melibiose [extracellular space] → H+ [cytosol] + Melibiose [cytosol]
   Genes: WP_006305824.1

28. Ammonia reversible transport
   Ammonium [extracellular space] ⇌ Ammonium [cytosol]
   Genes: none (spontaneous)

29. O2 transport  diffusion
   O2 [extracellular space] ⇌ O2 [cytosol]
   Genes: none (spontaneous)

30. Phosphate reversible transport via symport
   H+ [extracellular space] + Phosphate [extracellular space] ⇌ H+ [cytosol] + Phosphate [cytosol]
   Genes: WP_006305235.1 or WP_006306358.1

31. Pantothenate sodium symporter
   Sodium [extracellular space] + (R)-Pantothenate [extracellular space] ⇌ Sodium [cytosol] + (R)-Pantothenate [cytosol]
   Genes: WP_006305214.1

32. L proline reversible transport via proton symport
   H+ [extracellular space] + L-Proline [extracellular space] ⇌ H+ [cytosol] + L-Proline [cytosol]
   Genes: WP_006307212.1 or WP_006307688.1

33. Na+/Proline-L symporter
   Sodium [extracellular space] + L-Proline [extracellular space] → Sodium [cytosol] + L-Proline [cytosol]
   Genes: WP_006305362.1 or WP_006307212.1

34. L-serine via sodium symport
   Sodium [extracellular space] + L-Serine [extracellular space] → Sodium [cytosol] + L-Serine [cytosol]
   Genes: WP_040394173.1

35. SO4t4 2
   2 Sodium [extracellular space] + Sulfate [extracellular space] → 2 Sodium [cytosol] + Sulfate [cytosol]
   Genes: WP_006305242.1

36. Spermidine transport out via proton antiport
   Spermidine [cytosol] + H+ [extracellular space] → H+ [cytosol] + Spermidine [extracellular space]

37. Succintate transport via proton symport (3 H)
   3 H+ [extracellular space] + Succinate [extracellular space] → 3 H+ [cytosol] + Succinate [cytosol]
   Genes: WP_006307470.1

38. Succinate transport via proton symport
   H+ [extracellular space] + Succinate [extracellular space] ⇌ H+ [cytosol] + Succinate [cytosol]
   Genes: WP_006305669.1

39. Thymidine transport in via sodium symport
   Sodium [extracellular space] + Thymidine [extracellular space] → Sodium [cytosol] + Thymidine [cytosol]
   Genes: WP_006306083.1

40. Thiamine transport in via proton symport
   H+ [extracellular space] + Thiamin [extracellular space] → H+ [cytosol] + Thiamin [cytosol]

41. L-threonine  via sodium symport
   Sodium [extracellular space] + L-Threonine [extracellular space] → Sodium [cytosol] + L-Threonine [cytosol]
   Genes: WP_040394173.1

42. Urea transport via facilitate diffusion
   Urea [extracellular space] ⇌ Urea [cytosol]
   Genes: WP_006305494.1

43. Uridine transport in via proton symport
   H+ [extracellular space] + Uridine [extracellular space] → H+ [cytosol] + Uridine [cytosol]
   Genes: WP_006306083.1

44. Uridine transport in via sodium symport
   Sodium [extracellular space] + Uridine [extracellular space] → Sodium [cytosol] + Uridine [cytosol]
   Genes: WP_006306083.1

Genes: WP_006305913.1, WP_006305669.1, WP_040395269.1, WP_006305325.1, WP_006305905.1, WP_006307470.1, WP_006306083.1, WP_040395299.1, WP_006305494.1, WP_006306079.1, WP_006307241.1, WP_006306220.1, WP_006306221.1, WP_006305824.1, WP_006305235.1, WP_006306358.1, WP_006305214.1, WP_006307212.1, WP_006307688.1, WP_006305362.1, WP_040394173.1, WP_006305242.1

Subsystem: Transport, extracellular